Pathway: alpha-Linolenic acid metabolism - Bacillus velezensis UCMB5033
KEGG pathway bama00592
Organism: Bacillus velezensis UCMB5033 (Prokaryotes > Bacteria > Bacilli > Bacillus)
Genes are placed on KEGG's reference pathway by orthology. The organism may not use every step.
Class: Metabolism > Lipid metabolism

Reactions:
- 3-Oxo-OPC8-CoA => OPC6-CoA. OPC6-CoA + Acetyl-CoA <=> CoA + 3-Oxo-OPC8-CoA (R07891, EC 2.3.1.16). Catalysed by acetyl-CoA acyltransferase: fadA (RBAU_3125).
- 3-Oxo-OPC6-CoA => OPC4-CoA. OPC4-CoA + Acetyl-CoA <=> CoA + 3-Oxo-OPC6-CoA (R07895, EC 2.3.1.16). Catalysed by acetyl-CoA acyltransferase: fadA.
- 3-Oxo-OPC4-CoA => (+)-7-Isojasmonic acid CoA. (+)-7-Isojasmonic acid CoA + Acetyl-CoA <=> CoA + 3-Oxo-OPC4-CoA (R07899, EC 2.3.1.16). Catalysed by acetyl-CoA acyltransferase: fadA.
